Gut microbiome atlas model msp_0844c: Propanoate metabolism
Organism: Campylobacter concisus 2 (metagenomic species pangenome msp_0844c)
7 reactions.
The model file names no subsystems; reactions are grouped by the subsystem or pathway that their identifiers have in BiGG, VMH, KEGG or MetaCyc, so a group may be only a fragment of its pathway.

1. 1-Aminocyclopropane-1-carboxylate endolyase (deaminating), EC 3.5.99.7
   H2O + 1-Aminocyclopropane-1-carboxylate → NH3 + 2-Oxobutyrate  (cytosol)

2. Acetyl-CoA:formate C-acetyltransferase, EC 2.3.1.54
   CoA + 2-Oxobutyrate → Formate + Propionyl-CoA  (cytosol)

3. acetyl-CoA:phosphate acetyltransferase, EC 2.3.1.8
   Phosphate + H+ + Propionyl-CoA ⇌ CoA + Propionyl phosphate  (cytosol)

4. ATP:acetate phosphotransferase, EC 2.7.2.1, 2.7.2.15
   ADP + Propionyl phosphate → ATP + H+ + Propionate  (cytosol)

5. aldose reductase (methylglyoxal), EC 1.1.1.-
   NADPH + H+ + 2-Oxopropanal → NADP + Acetol  (cytosol)

6. Lactoyl-CoA hydro-lyase, EC 4.2.1.54
   Lactoyl-CoA ⇌ H2O + Acrylyl-CoA  (cytosol)

7. (2S,3R)-3-Hydroxybutane-1,2,3-tricarboxylate hydro-lyase, EC 4.2.1.99
   Methylisocitrate ⇌ H2O + cis-2-Methylaconitate  (cytosol)